Pathway: alpha-Linolenic acid metabolism - Limnohabitans sp. 103DPR2
KEGG pathway lim00592
Organism: Limnohabitans sp. 103DPR2 (Prokaryotes > Bacteria > Betaproteobacteria > Limnohabitans)
Derived from the reference map by orthology, which does not show that the pathway is active here.
Class: Metabolism > Lipid metabolism

Reactions:
- 3-Oxo-OPC8-CoA => OPC6-CoA. OPC6-CoA + Acetyl-CoA <=> CoA + 3-Oxo-OPC8-CoA (R07891, EC 2.3.1.16). Catalysed by acetyl-CoA acyltransferase: fadA (L103DPR2_01798).
- 3-Oxo-OPC6-CoA => OPC4-CoA. OPC4-CoA + Acetyl-CoA <=> CoA + 3-Oxo-OPC6-CoA (R07895, EC 2.3.1.16). Catalysed by acetyl-CoA acyltransferase: fadA.
- 3-Oxo-OPC4-CoA => (+)-7-Isojasmonic acid CoA. (+)-7-Isojasmonic acid CoA + Acetyl-CoA <=> CoA + 3-Oxo-OPC4-CoA (R07899, EC 2.3.1.16). Catalysed by acetyl-CoA acyltransferase: fadA.
